Gut microbiome atlas model msp_1336: Pentose and glucuronate interconversions
Organism: Anaerococcus obesiensis == vaginalis (metagenomic species pangenome msp_1336)
7 reactions.
The model file names no subsystems; reactions are grouped by the subsystem or pathway that their identifiers have in BiGG, VMH, KEGG or MetaCyc, so a group may be only a fragment of its pathway.

1. 2,5-dioxopentanoate:NADP+ 5-oxidoreductase, EC 1.2.1.26
   H2O + NADP + 2,5-Dioxopentanoate → NADPH + 2-Oxoglutarate + 2 H+  (cytosol)

2. D-xylose:NADP+ 1-oxidoreductase, EC 1.1.1.179
   NADP + Xylose ⇌ NADPH + H+ + D-Xylonolactone  (cytosol)

3. ATP:D-xylulose 5-phosphotransferase, EC 2.7.1.17
   ATP + D-Lyxulose → ADP + D-Xylulose5-phosphate  (cytosol)

4. L-ribulose-5-phosphate 4-epimerase, EC 5.1.3.4
   L-ribulose-5-phosphate ⇌ D-Xylulose5-phosphate  (cytosol)

5. D-Lyxose ketol-isomerase, EC 5.3.1.15
   D-Lyxulose ⇌ D-Lyxose  (cytosol)

6. L-ribulose-5-phosphate 3-epimerase, EC 5.1.3.22, 5.-.-.-
   L-ribulose-5-phosphate ⇌ L-Xylulose 5-phosphate  (cytosol)

7. D-mannonate hydro-lyase, EC 4.2.1.8
   D-Mannonate → H2O + 2-keto-3-deoxygluconate  (cytosol)